One subsystem of SRR9220403.asm1 (Gibbons-Lab/2021_microbiome_course_data), a genome-scale metabolic model of an organism or community that the file does not name: 7 reactions and 12 genes.
The model file names no subsystems; reactions are grouped by the subsystem or pathway that their identifiers have in BiGG, VMH, KEGG or MetaCyc, so a group may be only a fragment of its pathway.

1. 1,3-propanediol dehydrogenase, EC 1.1.1.202
   3-Hydroxypropanal + H+ + NADH ⇌ 1,3-Propanediol + NAD+  (cytosol)
   Genes: k141_42_11
   Rhea 23188, 23189; KEGG R03119; MetaNetX MNXR94691

2. Glycerol-3-phosphate dehydrogenase (FAD), EC 1.1.5.3, 1.1.99.5
   FAD + Glycerol 3-phosphate ⇌ Dihydroxyacetone phosphate + FADH2  (cytosol)
   Genes: k141_557_83
   Rhea 31283, 31284; KEGG R00848; MetaNetX MNXR99875

3. Isobutyryl-CoA mutase, EC 5.4.99.13
   Butanoyl-CoA ⇌ Isobutyryl-CoA  (cytosol)
   Genes: k141_362_7
   Rhea 13141, 13142; KEGG R01181; MetaNetX MNXR100777

4. Inositol 2-dehydrogenase, EC 1.1.1.18
   Myo-Inositol + NAD+ → 2-Inosose + H+ + NADH  (cytosol)
   Genes: k141_707_73
   Rhea 16949, 16950; KEGG R01183; MetaNetX MNXR100842

5. 3-oxoacid CoA-transferase (Succinyl-CoA: acetoacetate), EC 2.8.3.5
   Acetoacetate + Succinyl-CoA ⇌ Acetoacetyl-CoA + Succinate  (cytosol)
   Genes: k141_362_4 or (k141_369_31 and k141_369_32)
   Rhea 25480, 25481; KEGG R00410; MetaNetX MNXR102148

6. Fumarate reductase / succinate dehydrogenase (irreversible) (periplasmic, membrane potential dissipating)
   2 H+ [periplasm] + Menaquinone 8 [cytosol] + Succinate [cytosol] → Fumarate [cytosol] + 2 H+ [cytosol] + Menaquinol 8 [cytosol]
   Genes: k141_604_163
   MetaNetX MNXR99638

7. Pyruvate,phosphate dikinase., EC 2.7.9.1
   ATP + Phosphate + Pyruvate → AMP + H+ + Phosphoenolpyruvate + Diphosphate  (cytosol)
   Genes: k141_103_12 or k141_409_8 or k141_822_45 or k141_826_14
   Rhea 10756, 10757; KEGG R00206; MetaNetX MNXR103107

Subsystem: Central Metabolism